# Vancomycin resistance - Chlamydia trachomatis L2b/Ams4
KEGG pathway ctls01502
Organism: Chlamydia trachomatis L2b/Ams4 (Prokaryotes > Bacteria > Chlamydiota > Chlamydia)
Genes are placed on KEGG's reference pathway by orthology. The organism may not use every step.
Class: Human Diseases > Drug resistance: antimicrobial

Vancomycin (VCM) is a glycopeptide antibiotic agent that inhibits the synthesis of peptidolgycan in the production of bacterial cell walls. It is active in most Gram-positive bacteria and acts by binding to the D-Ala-D-Ala C-terminus of pentapeptide, thus blocking the addition of subunits to the peptidoglycan backbone. The resistance to VCM was first described among enterococci in the late 1980s in Europe. Subsequently, vancomycin-resistant enteococci (VRE) have been observed in many countries. The genes encoding resistance are carried on plasmids that can tranfer themselves from cell to cell and on tranponsons that can jump from plamids to the chromosome. Up to now, at least six resistance operon types are characterized, namely VanA, VanB, VanC, VanD, VanE and VanG. The VanA and VanB operons are detected on plasmids or in the chromosome, whereas the rest are found in the chromosome. In addition, Streptomyces, which is non-pathogenic, non-glycopeptide-producing actinomycete, also shows high-level resistance to VCM. In Streptomyces, novel genes (vanK and vanJ) are characterized with no counterparts found in the resistance clusters of pathogenic bacteria. The expression of vancomycin resistance pathway is induced by the VanS-VanR two component system, and D-Ala-D-Lac or D-Ala-D-Ser dipsipeptides are formed in place of D-Ala-D-Ala dipeptide. Thus, VCM cannot bind to pentadepsipeptide[D-Lac] or pentadepsipeptide[D-Ser]. The D-Ala-D-Lac variation shows high levels of resistance to VCM, especially in VanA type, wheras the D-Ala-D-Ser variation shows low levels of resistance. The modified pepidoglycan can interact with cross-linking enzymes (PBPs), thus cell wall is successfully formed.

Genes:
L2BAMS4_00810: bifunctional D-alanyl-alanine synthetase A/UDP-N-acetylmuramate--L-alanine ligase [K01921; EC 6.3.2.4]
L2BAMS4_00804: putative bifunctional UDP-N-acetylmuramoylalanyl-D-glutamate--2,6-diaminopimelate ligase/UDP-N-acetylmuramoyl-tripeptide:D-alanyl-D-alanine ligase [K01929; EC 6.3.2.10]
L2BAMS4_00805: phospho-N-acetylmuramoyl-pentapeptide-transferase [K01000; EC 2.7.8.13]
L2BAMS4_00809: undecaprenyldiphospho-muramoylpentapeptide beta-N-acetylglucosaminyltransferase [K02563; EC 2.4.1.227]
